A KEGG organism pathway
Organism: Lactococcus petauri (Prokaryotes > Bacteria > Bacilli > Lactococcus)
The steps and any description are KEGG's general ones. This genome's genes are matched to them by orthology.
Only part of this genome's gene assignments is listed here.

[Reaction sequence 1]
1. beta-D-Glucose 6-phosphate <=> D-Glucono-1,5-lactone 6-phosphate. beta-D-Glucose 6-phosphate + NADP+ <=> D-Glucono-1,5-lactone 6-phosphate + NADPH + H+ (R02736, EC 1.1.1.363, 1.1.1.49). Catalysed by glucose-6-phosphate 1-dehydrogenase: zwf (lgb_01968). Alternatively: beta-D-Glucose 6-phosphate + NAD+ <=> D-Glucono-1,5-lactone 6-phosphate + NADH + H+ (R10907, EC 1.1.1.363). Catalysed by glucose-6-phosphate 1-dehydrogenase: zwf.
2. D-Glucono-1,5-lactone 6-phosphate <=> 6-Phospho-D-gluconate. D-Glucono-1,5-lactone 6-phosphate + H2O <=> 6-Phospho-D-gluconate (R02035, EC 3.1.1.31). Catalysed by 6-phosphogluconolactonase: pgl (lgb_01918).
3. 6-Phospho-D-gluconate <=> D-Ribulose 5-phosphate. 6-Phospho-D-gluconate + NADP+ <=> D-Ribulose 5-phosphate + CO2 + NADPH + H+ (R01528, EC 1.1.1.44). Catalysed by 6-phosphogluconate dehydrogenase: lgb_00547, lgb_01286, gnd (lgb_01518). Alternatively: 6-Phospho-D-gluconate + NAD+ <=> D-Ribulose 5-phosphate + CO2 + NADH + H+ (R10221, EC 1.1.1.343). Catalysed by 6-phosphogluconate dehydrogenase: lgb_00547, lgb_01286, gnd.

[Reaction sequence 2]
1. Acetyl-CoA <=> Acetyl phosphate. Acetyl-CoA + Orthophosphate <=> CoA + Acetyl phosphate (R00230, EC 2.3.1.8). Catalysed by phosphate acetyltransferase: pta (lgb_01327).
2. Acetyl phosphate <=> Acetate. ATP + Acetate <=> ADP + Acetyl phosphate (R00315, EC 2.7.2.1). Catalysed by acetate kinase: ackA_1 (lgb_01793), ackA_2 (lgb_01794).

[Reaction sequence 3 (genes listed for only part of it)]
1. beta-D-Glucose 6-phosphate <=> D-Glucono-1,5-lactone 6-phosphate. Reaction R02736 (zwf), as in step 1 of reaction sequence 1. Alternatively: Reaction R10907 (zwf), as in step 1 of reaction sequence 1.
2. D-Glucono-1,5-lactone 6-phosphate <=> 6-Phospho-D-gluconate. Reaction R02035 (pgl), as in step 2 of reaction sequence 1.
3. 6-Phospho-D-gluconate <=> D-Ribulose 5-phosphate. Reaction R01528 (lgb_00547, lgb_01286, gnd), as in step 3 of reaction sequence 1. Alternatively: Reaction R10221 (lgb_00547, lgb_01286, gnd), as in step 3 of reaction sequence 1.
4. D-Ribulose 5-phosphate <=> D-Xylulose 5-phosphate (R01529, EC 5.1.3.1). Catalysed by ribulose-phosphate 3-epimerase: rpe (lgb_01734).
5. From the product of step 3: D-Ribulose 5-phosphate <=> D-Ribose 5-phosphate. D-Ribose 5-phosphate <=> D-Ribulose 5-phosphate (R01056, EC 5.3.1.6). Catalysed by ribose 5-phosphate isomerase A: rpiA (lgb_01976).
6. D-Ribose 5-phosphate + D-Xylulose 5-phosphate <=> Sedoheptulose 7-phosphate + D-Glyceraldehyde 3-phosphate. Sedoheptulose 7-phosphate + D-Glyceraldehyde 3-phosphate <=> D-Ribose 5-phosphate + D-Xylulose 5-phosphate (R01641, EC 2.2.1.1). Catalysed by transketolase: tkt (lgb_01368).
7. Sedoheptulose 7-phosphate + D-Glyceraldehyde 3-phosphate <=> D-Erythrose 4-phosphate + D-Fructose 6-phosphate. Reaction R08575.
8. D-Erythrose 4-phosphate + D-Xylulose 5-phosphate <=> D-Fructose 6-phosphate + D-Glyceraldehyde 3-phosphate. D-Fructose 6-phosphate + D-Glyceraldehyde 3-phosphate <=> D-Erythrose 4-phosphate + D-Xylulose 5-phosphate (R01067, EC 2.2.1.1). Catalysed by transketolase: tkt.
9. D-Fructose 6-phosphate <=> alpha-D-Glucose 6-phosphate. alpha-D-Glucose 6-phosphate <=> D-Fructose 6-phosphate (R13199, EC 5.3.1.9). Catalysed by glucose-6-phosphate isomerase: pgi (lgb_01923).
10. alpha-D-Glucose 6-phosphate <=> beta-D-Glucose 6-phosphate (R02739, EC 5.3.1.9). Catalysed by glucose-6-phosphate isomerase: pgi.

[Reaction sequence 4 (genes listed for only part of it)]
1. CO2 + D-Ribulose 1,5-bisphosphate <=> 3-Phospho-D-glycerate. Reaction R00024.
2. 3-Phospho-D-glycerate <=> 3-Phospho-D-glyceroyl phosphate. ATP + 3-Phospho-D-glycerate <=> ADP + 3-Phospho-D-glyceroyl phosphate (R01512, EC 2.7.2.3). Catalysed by phosphoglycerate kinase: pgk (lgb_01874).
3. 3-Phospho-D-glyceroyl phosphate <=> D-Glyceraldehyde 3-phosphate. D-Glyceraldehyde 3-phosphate + Orthophosphate + NAD+ <=> 3-Phospho-D-glyceroyl phosphate + NADH + H+ (R01061, EC 1.2.1.12). Catalysed by glyceraldehyde 3-phosphate dehydrogenase (phosphorylating): gap (lgb_01985).
4. D-Glyceraldehyde 3-phosphate <=> Glycerone phosphate (R01015, EC 5.3.1.1). Catalysed by triosephosphate isomerase (TIM): tpiA (lgb_00685).
5. D-Glyceraldehyde 3-phosphate + Glycerone phosphate <=> D-Fructose 1,6-bisphosphate. D-Fructose 1,6-bisphosphate <=> Glycerone phosphate + D-Glyceraldehyde 3-phosphate (R01068, EC 4.1.2.13). Catalysed by fructose-bisphosphate aldolase, class II: fba_2 (lgb_01722).
6. D-Fructose 1,6-bisphosphate <=> D-Fructose 6-phosphate. D-Fructose 1,6-bisphosphate + H2O <=> D-Fructose 6-phosphate + Orthophosphate (R00762, EC 3.1.3.11). Catalysed by fructose-1,6-bisphosphatase III: fbp (lgb_01458).
7. D-Fructose 6-phosphate + D-Glyceraldehyde 3-phosphate <=> D-Erythrose 4-phosphate + D-Xylulose 5-phosphate. Reaction R01067 (tkt), as in step 8 of reaction sequence 3.
8. D-Erythrose 4-phosphate + Glycerone phosphate <=> Sedoheptulose 1,7-bisphosphate. Sedoheptulose 1,7-bisphosphate <=> Glycerone phosphate + D-Erythrose 4-phosphate (R01829, EC 4.1.2.13). Catalysed by fructose-bisphosphate aldolase, class II: fba_2.
9. From the product of step 7: D-Erythrose 4-phosphate + D-Fructose 6-phosphate <=> Sedoheptulose 7-phosphate + D-Glyceraldehyde 3-phosphate. Reaction R08575.
10. From the product of step 8: Sedoheptulose 1,7-bisphosphate <=> Sedoheptulose 7-phosphate. Reaction R01845.
11. Sedoheptulose 7-phosphate + D-Glyceraldehyde 3-phosphate <=> D-Ribose 5-phosphate + D-Xylulose 5-phosphate. Reaction R01641 (tkt), as in step 6 of reaction sequence 3.
12. D-Ribose 5-phosphate <=> D-Ribulose 5-phosphate. Reaction R01056 (rpiA), as in step 5 of reaction sequence 3.
13. From the product of step 11: D-Xylulose 5-phosphate <=> D-Ribulose 5-phosphate. Reaction R01529 (rpe), as in step 4 of reaction sequence 3.
14. D-Ribulose 5-phosphate <=> D-Ribulose 1,5-bisphosphate. Reaction R01523.

[Reaction sequence 5 (genes listed for only part of it)]
1. D-Gluconic acid <=> 2-Dehydro-3-deoxy-D-gluconate. Reaction R01538.
2. 2-Dehydro-3-deoxy-D-gluconate <=> 2-Dehydro-3-deoxy-6-phospho-D-gluconate. ATP + 2-Dehydro-3-deoxy-D-gluconate <=> ADP + 2-Dehydro-3-deoxy-6-phospho-D-gluconate (R01541, EC 2.7.1.45). Catalysed by 2-dehydro-3-deoxygluconokinase: kdgK (lgb_01400).
3. 2-Dehydro-3-deoxy-6-phospho-D-gluconate <=> D-Glyceraldehyde 3-phosphate + Pyruvate (R05605, EC 4.1.2.14). Catalysed by 2-dehydro-3-deoxyphosphogluconate aldolase / (4S)-4-hydroxy-2-oxoglutarate aldolase: kdgA (lgb_01399).
4. D-Glyceraldehyde 3-phosphate <=> 3-Phospho-D-glyceroyl phosphate. Reaction R01061 (gap), as in step 3 of reaction sequence 4.
5. 3-Phospho-D-glyceroyl phosphate <=> 3-Phospho-D-glycerate. Reaction R01512 (pgk), as in step 2 of reaction sequence 4.

[Further reactions]
  Acetyl-CoA <=> Malonyl-CoA. ATP + Acetyl-CoA + HCO3- <=> ADP + Orthophosphate + Malonyl-CoA (R00742, EC 6.4.1.2). Catalysed by acetyl-CoA carboxylase, biotin carboxylase subunit: accC (lgb_00526); acetyl-CoA carboxylase carboxyl transferase subunit alpha: accA (lgb_00529); acetyl-CoA carboxylase carboxyl transferase subunit beta: accD (lgb_00528); acetyl-CoA carboxylase biotin carboxyl carrier protein: accB (lgb_00524).
  Acetoacetyl-CoA <=> Acetyl-CoA. 2 Acetyl-CoA <=> CoA + Acetoacetyl-CoA (R00238, EC 2.3.1.9). Catalysed by acetyl-CoA C-acetyltransferase: thlA (lgb_01252).
  Catechol <=> 2-Hydroxymuconate semialdehyde. Catechol + Oxygen <=> 2-Hydroxymuconate semialdehyde (R00816, EC 1.13.11.2). Catalysed by catechol 2,3-dioxygenase: catE (lgb_01481).
  2-Hydroxymuconate <=> gamma-Oxalocrotonate (R03966, EC 5.3.2.6). Catalysed by 4-oxalocrotonate tautomerase: lgb_01628.
  Acetaldehyde <=> Acetyl-CoA. Acetaldehyde + CoA + NAD+ <=> Acetyl-CoA + NADH + H+ (R00228, EC 1.2.1.10). Catalysed by acetaldehyde dehydrogenase / alcohol dehydrogenase: adhE (lgb_01919).
  4-Methylcatechol <=> 2-Hydroxy-5-methyl-cis,cis-muconic semialdehyde. 4-Methylcatechol + Oxygen <=> 2-Hydroxy-5-methyl-cis,cis-muconic semialdehyde (R05295, EC 1.13.11.2). Catalysed by catechol 2,3-dioxygenase: catE.
  2-Hydroxy-5-methyl-cis,cis-muconate <=> 2-Oxo-5-methyl-cis-muconate (R05389, EC 5.3.2.6). Catalysed by 4-oxalocrotonate tautomerase: lgb_01628.
  Acetyl-CoA <=> Pyruvate. 2 Reduced ferredoxin + Acetyl-CoA + CO2 + 2 H+ <=> 2 Oxidized ferredoxin + Pyruvate + CoA (R01196, EC 1.2.7.1). Catalysed by pyruvate-ferredoxin/flavodoxin oxidoreductase: lgb_00309.
  Acetyl-CoA <=> Pyruvate. Pyruvate + CoA + Oxidized flavodoxin <=> Acetyl-CoA + CO2 + Reduced flavodoxin (R10866, EC 1.2.8.1). Catalysed by pyruvate-ferredoxin/flavodoxin oxidoreductase: lgb_00309.
  Pyruvate <=> Phosphoenolpyruvate. ATP + Pyruvate + Orthophosphate <=> AMP + Phosphoenolpyruvate + Diphosphate (R00206, EC 2.7.9.1). Catalysed by pyruvate, orthophosphate dikinase: ppdK (lgb_01156).
  Pyruvate <=> Oxaloacetate. ATP + Pyruvate + HCO3- <=> ADP + Orthophosphate + Oxaloacetate (R00344, EC 6.4.1.1). Catalysed by pyruvate carboxylase: pycA (lgb_00366).
  Glycine <=> L-Serine. 5,10-Methylenetetrahydrofolate + Glycine + H2O <=> Tetrahydrofolate + L-Serine (R00945, EC 2.1.2.1). Catalysed by glycine hydroxymethyltransferase: glyA (lgb_01533).
  D-Glycerate <=> 2-Phospho-D-glycerate. D-Glycerate + ATP <=> 2-Phospho-D-glycerate + ADP (R08572, EC 2.7.1.165). Catalysed by glycerate 2-kinase: garK (lgb_00577).
  2-Phospho-D-glycerate <=> Phosphoenolpyruvate. 2-Phospho-D-glycerate <=> Phosphoenolpyruvate + H2O (R00658, EC 4.2.1.11). Catalysed by enolase 1/2/3: eno (lgb_01499).
  Formate + Tetrahydrofolate <=> 10-Formyltetrahydrofolate. Tetrahydrofolate + Formate + ATP <=> ADP + Orthophosphate + 10-Formyltetrahydrofolate (R00943, EC 6.3.4.3). Catalysed by formate--tetrahydrofolate ligase: fhs1 (lgb_00766).
  10-Formyltetrahydrofolate <=> 5,10-Methenyltetrahydrofolate. 5,10-Methenyltetrahydrofolate + H2O <=> 10-Formyltetrahydrofolate + H+ (R01655, EC 3.5.4.9). Catalysed by methylenetetrahydrofolate dehydrogenase (NADP+) / methenyltetrahydrofolate cyclohydrolase: folD (lgb_00574).
  5,10-Methenyltetrahydrofolate <=> 5,10-Methylenetetrahydrofolate. 5,10-Methylenetetrahydrofolate + NADP+ <=> 5,10-Methenyltetrahydrofolate + NADPH (R01220, EC 1.5.1.5). Catalysed by methylenetetrahydrofolate dehydrogenase (NADP+) / methenyltetrahydrofolate cyclohydrolase: folD.
  L-Aspartate <=> 4-Phospho-L-aspartate. ATP + L-Aspartate <=> ADP + 4-Phospho-L-aspartate (R00480, EC 2.7.2.4). Catalysed by aspartate kinase: yclM (lgb_01590).
  4-Phospho-L-aspartate <=> L-Aspartate 4-semialdehyde. L-Aspartate 4-semialdehyde + Orthophosphate + NADP+ <=> 4-Phospho-L-aspartate + NADPH + H+ (R02291, EC 1.2.1.11). Catalysed by aspartate-semialdehyde dehydrogenase: asd (lgb_01591).
  Ascorbate <=> L-Ascorbate 6-phosphate. Protein N(pi)-phospho-L-histidine + Ascorbate <=> Protein histidine + L-Ascorbate 6-phosphate (R07671, EC 2.7.1.194). Catalysed by ascorbate PTS system EIIB component: lgb_01370; ascorbate PTS system EIIC component: ulaA (lgb_01369).
  D-Fructose 6-phosphate <=> D-Fructose 1,6-bisphosphate. ATP + D-Fructose 6-phosphate <=> ADP + D-Fructose 1,6-bisphosphate (R00756, EC 2.7.1.11). Catalysed by 6-phosphofructokinase 1: pfkA (lgb_00653).
  Pyruvate <=> Phosphoenolpyruvate. ATP + Pyruvate <=> ADP + Phosphoenolpyruvate (R00200, EC 2.7.1.40). Catalysed by pyruvate kinase: pyk (lgb_00654).
  Pyruvate <=> Acetyl-CoA. Pyruvate + CoA + NAD+ <=> Acetyl-CoA + CO2 + NADH + H+ (R00209, EC 1.2.1.104). Catalysed by pyruvate dehydrogenase E1 component subunit alpha: pdhA (lgb_00029); pyruvate dehydrogenase E1 component subunit beta: pdhB (lgb_00028); dihydrolipoyl dehydrogenase: pdhD (lgb_00026); pyruvate dehydrogenase E2 component (dihydrolipoyllysine-residue acetyltransferase): pdhC (lgb_00027).
  Pyruvate <=> Acetyl-CoA. Acetyl-CoA + Formate <=> CoA + Pyruvate (R00212, EC 2.3.1.54). Catalysed by formate C-acetyltransferase: pflB (lgb_00362).
  2-Oxoglutarate <=> Succinyl-CoA. 2-Oxoglutarate + CoA + NAD+ <=> Succinyl-CoA + CO2 + NADH + H+ (R08549, EC 1.2.1.105). Catalysed by dihydrolipoyl dehydrogenase: pdhD.
  L-Glutamate <=> 4-Aminobutanoate. L-Glutamate <=> 4-Aminobutanoate + CO2 (R00261, EC 4.1.1.15). Catalysed by glutamate decarboxylase: gadB (lgb_01597).
  D-Ribose 5-phosphate <=> 5-Phospho-alpha-D-ribose 1-diphosphate. ATP + D-Ribose 5-phosphate <=> AMP + 5-Phospho-alpha-D-ribose 1-diphosphate (R01049, EC 2.7.6.1). Catalysed by ribose-phosphate pyrophosphokinase: prs (lgb_01314), prs2 (lgb_01675).
  L-Serine <=> O-Acetyl-L-serine. L-Serine + Acetyl-CoA <=> O-Acetyl-L-serine + CoA (R00586, EC 2.3.1.30). Catalysed by serine O-acetyltransferase: cysE (lgb_01670).
  Hydrogen sulfide + O-Acetyl-L-serine <=> Acetate + L-Cysteine. O-Acetyl-L-serine + Hydrogen sulfide <=> L-Cysteine + Acetate (R00897, EC 2.5.1.47). Catalysed by cysteine synthase: cysK (lgb_00335).
  L-Serine <=> 5,10-Methylenetetrahydromethanopterin. L-Serine + 5,6,7,8-Tetrahydromethanopterin <=> 5,10-Methylenetetrahydromethanopterin + Glycine + H2O (R09099, EC 2.1.2.1). Catalysed by glycine hydroxymethyltransferase: glyA.
  2-Phospho-D-glycerate <=> 3-Phospho-D-glycerate (R01518, EC 5.4.2.11). Catalysed by 2,3-bisphosphoglycerate-dependent phosphoglycerate mutase: gpmA_1 (lgb_00214).
  alpha-D-Glucose 6-phosphate <=> beta-D-Fructose 6-phosphate (R02740, EC 5.3.1.9). Catalysed by glucose-6-phosphate isomerase: pgi.
  2,3-Dihydroxytoluene <=> 2-Hydroxy-6-keto-2,4-heptadienoate. 2,3-Dihydroxytoluene + Oxygen <=> 2-Hydroxy-6-keto-2,4-heptadienoate (R04089, EC 1.13.11.2). Catalysed by catechol 2,3-dioxygenase: catE.
  D-Gluconic acid <=> 6-Phospho-D-gluconate. ATP + D-Gluconic acid <=> ADP + 6-Phospho-D-gluconate (R01737, EC 2.7.1.12). Catalysed by gluconokinase: xylB_1 (lgb_00550), xylB_2 (lgb_01285).
  L-Aspartate 4-semialdehyde <=> (2S,4S)-4-Hydroxy-2,3,4,5-tetrahydrodipicolinate. L-Aspartate 4-semialdehyde + Pyruvate <=> (2S,4S)-4-Hydroxy-2,3,4,5-tetrahydrodipicolinate + H2O (R10147, EC 4.3.3.7). Catalysed by 4-hydroxy-tetrahydrodipicolinate synthase: dapA (lgb_01594).
  Ammonia <=> L-Glutamine. ATP + L-Glutamate + Ammonia <=> ADP + Orthophosphate + L-Glutamine (R00253, EC 6.3.1.2). Catalysed by glutamine synthetase: glnA (lgb_01950).
  Acrylic acid <=> Acrylamide. Acrylic acid + Ammonia <=> Acrylamide + H2O (R05551, EC 3.5.1.4). Catalysed by amidase: nylA (lgb_00976).
  3'-Phosphoadenylyl sulfate <=> Adenylyl sulfate. 3'-Phosphoadenylyl sulfate + H2O <=> Adenylyl sulfate + Orthophosphate (R00508, EC 3.1.3.7). Catalysed by bifunctional oligoribonuclease and PAP phosphatase NrnA: nrnA (lgb_01387).
  Carbamoyl phosphate <=> Ammonia + CO2. ATP + Ammonia + HCO3- <=> ADP + Carbamoyl phosphate + H2O (R00150, EC 2.7.2.2). Catalysed by carbamate kinase: arcC1 (lgb_00105).
  D-Glucose 1-phosphate <=> UDP-glucose. UTP + D-Glucose 1-phosphate <=> Diphosphate + UDP-glucose (R00289, EC 2.7.7.9). Catalysed by UTP--glucose-1-phosphate uridylyltransferase: gtaB (lgb_00635).
  Ethanol <=> Acetaldehyde. Ethanol + NAD+ <=> Acetaldehyde + NADH + H+ (R00754, EC 1.1.1.1). Catalysed by acetaldehyde dehydrogenase / alcohol dehydrogenase: adhE.
  D-Fructose 1-phosphate <=> Glycerone phosphate. D-Fructose 1-phosphate <=> Glycerone phosphate + D-Glyceraldehyde (R02568, EC 4.1.2.13). Catalysed by fructose-bisphosphate aldolase, class II: fba_2.
  D-Glucose 1-phosphate <=> alpha-D-Glucose. D-Glucose 1-phosphate + H2O <=> alpha-D-Glucose + Orthophosphate (R00947, EC 3.1.3.10). Catalysed by glucose-1-phosphatase: lgb_00072.
  alpha-D-Glucose <=> beta-D-Glucose (R01602, EC 5.1.3.3). Catalysed by aldose 1-epimerase: galM (lgb_01765).
  beta-D-Glucose <=> beta-D-Glucose 6-phosphate. ATP + beta-D-Glucose <=> ADP + beta-D-Glucose 6-phosphate (R01600, EC 2.7.1.2). Catalysed by glucokinase: glcK (lgb_01799).
  alpha-D-Glucose <=> alpha-D-Glucose 6-phosphate. ATP + alpha-D-Glucose <=> ADP + alpha-D-Glucose 6-phosphate (R01786, EC 2.7.1.2). Catalysed by glucokinase: glcK.
  D-Glucose 1-phosphate <=> alpha-D-Glucose 6-phosphate (R00959, EC 5.4.2.2). Catalysed by phosphoglucomutase: pgcA (lgb_01633).
  Butanal <=> Butanoyl-CoA. Butanal + CoA + NAD+ <=> Butanoyl-CoA + NADH + H+ (R01172, EC 1.2.1.10). Catalysed by acetaldehyde dehydrogenase / alcohol dehydrogenase: adhE.
  Benzoyl phosphate <=> Benzoate. Benzoyl phosphate + H2O <=> Benzoate + Orthophosphate (R01421, EC 3.6.1.7). Catalysed by acylphosphatase: yccX (lgb_01531).
  (S)-Lactate <=> Pyruvate. (S)-Lactate + NAD+ <=> Pyruvate + NADH + H+ (R00703, EC 1.1.1.27). Catalysed by L-lactate dehydrogenase: ldh (lgb_00173), lgb_00424, ldh1 (lgb_00655).
  (S)-Lactate <=> (S)-Malate. (S)-Malate <=> (S)-Lactate + CO2 (R11074, EC 4.1.1.101). Catalysed by malolactic enzyme: mleA (lgb_01108).
  N-Succinyl-LL-2,6-diaminoheptanedioate <=> LL-2,6-Diaminoheptanedioate. N-Succinyl-LL-2,6-diaminoheptanedioate + H2O <=> Succinate + LL-2,6-Diaminoheptanedioate (R02734, EC 3.5.1.18). Catalysed by succinyl-diaminopimelate desuccinylase: dapE_1 (lgb_00911), dapE_2 (lgb_01150), lgb_01226.
  meso-2,6-Diaminoheptanedioate <=> L-Lysine. meso-2,6-Diaminoheptanedioate <=> L-Lysine + CO2 (R00451, EC 4.1.1.20). Catalysed by diaminopimelate decarboxylase: lysA (lgb_01595).
  D-Fructose <=> D-Fructose 1-phosphate. Protein N(pi)-phospho-L-histidine + D-Fructose <=> Protein histidine + D-Fructose 1-phosphate (R03232, EC 2.7.1.202). Catalysed by fructose PTS system EIIA component: manP (lgb_00855); fructose PTS system EIIBC or EIIC component: fruA_1 (lgb_00434), fruA_2 (lgb_00854), lgb_01448.
  2,3,4,5-Tetrahydrodipicolinate <=> (2S,4S)-4-Hydroxy-2,3,4,5-tetrahydrodipicolinate. 2,3,4,5-Tetrahydrodipicolinate + NAD+ + H2O <=> (2S,4S)-4-Hydroxy-2,3,4,5-tetrahydrodipicolinate + NADH + H+ (R04198, EC 1.17.1.8). Catalysed by 4-hydroxy-tetrahydrodipicolinate reductase: dapB (lgb_01593).
  2,3,4,5-Tetrahydrodipicolinate <=> (2S,4S)-4-Hydroxy-2,3,4,5-tetrahydrodipicolinate. 2,3,4,5-Tetrahydrodipicolinate + NADP+ + H2O <=> (2S,4S)-4-Hydroxy-2,3,4,5-tetrahydrodipicolinate + NADPH + H+ (R04199, EC 1.17.1.8). Catalysed by 4-hydroxy-tetrahydrodipicolinate reductase: dapB.
  2,3,4,5-Tetrahydrodipicolinate <=> N-Succinyl-2-L-amino-6-oxoheptanedioate. Succinyl-CoA + 2,3,4,5-Tetrahydrodipicolinate + H2O <=> CoA + N-Succinyl-2-L-amino-6-oxoheptanedioate (R04365, EC 2.3.1.117). Catalysed by 2,3,4,5-tetrahydropyridine-2,6-dicarboxylate N-succinyltransferase: dapH (lgb_01592).
  3-Sulfocatechol <=> 2-Hydroxymuconate. 3-Sulfocatechol + Oxygen + H2O <=> 2-Hydroxymuconate + Sulfite (R07795, EC 1.13.11.2). Catalysed by catechol 2,3-dioxygenase: catE.
  trans-3-Chloro-2-propene-1-ol <=> trans-3-Chloroallyl aldehyde. trans-3-Chloro-2-propene-1-ol + NAD+ <=> trans-3-Chloroallyl aldehyde + NADH + H+ (R05233, EC 1.1.1.1). Catalysed by acetaldehyde dehydrogenase / alcohol dehydrogenase: adhE.
  cis-3-Chloro-2-propene-1-ol <=> cis-3-Chloroallyl aldehyde. cis-3-Chloro-2-propene-1-ol + NAD+ <=> cis-3-Chloroallyl aldehyde + NADH + H+ (R05234, EC 1.1.1.1). Catalysed by acetaldehyde dehydrogenase / alcohol dehydrogenase: adhE.
  3-Vinylcatechol <=> 2-Hydroxy-6-oxoocta-2,4,7-trienoate. 3-Vinylcatechol + Oxygen <=> 2-Hydroxy-6-oxoocta-2,4,7-trienoate (R05404, EC 1.13.11.2). Catalysed by catechol 2,3-dioxygenase: catE.
  4-Chlorocatechol <=> 5-Chloro-2-hydroxymuconic semialdehyde. 4-Chlorocatechol + Oxygen <=> 5-Chloro-2-hydroxymuconic semialdehyde (R05406, EC 1.13.11.2). Catalysed by catechol 2,3-dioxygenase: catE.
  1-Hydroxymethylnaphthalene <=> 1-Naphthaldehyde. 1-Hydroxymethylnaphthalene + NAD+ <=> 1-Naphthaldehyde + NADH + H+ (R06917, EC 1.1.1.1). Catalysed by acetaldehyde dehydrogenase / alcohol dehydrogenase: adhE.
  (2-Naphthyl)methanol <=> 2-Naphthaldehyde. (2-Naphthyl)methanol + NAD+ <=> 2-Naphthaldehyde + NADH + H+ (R06927, EC 1.1.1.1). Catalysed by acetaldehyde dehydrogenase / alcohol dehydrogenase: adhE.
  2-Phenylacetamide <=> Phenylacetic acid. 2-Phenylacetamide + H2O <=> Phenylacetic acid + Ammonia (R02540, EC 3.5.1.4). Catalysed by amidase: nylA.
  Benzamide <=> Benzoate. Benzamide + H2O <=> Benzoate + Ammonia (R05590, EC 3.5.1.4). Catalysed by amidase: nylA.

[Other genes on the map]
  kduI1 (lgb_01402): 4-deoxy-L-threo-5-hexosulose-uronate ketol-isomerase 1 [K01815; EC 5.3.1.17]

The pathway described above: Microbial metabolism in diverse environments - Lactococcus petauri
KEGG pathway lpet01120
Class: Pathway map

[Modules complete in this genome]
  Pentose phosphate pathway, oxidative phase, glucose-6P => ribulose-5P (M00006)
  Phosphate acetyltransferase-acetate kinase pathway, acetyl-CoA => acetate (M00579)
